Unassigned in Escherichia coli str. K-12 substr. MG1655
Subsystem of Result_E_coli_K12_iJO1366 (ankueken/SCC), a genome-scale metabolic model of Escherichia coli str. K-12 substr. MG1655. It holds 24 reactions and 29 genes.

1. aconitate isomerase (spontaneous) (ACONIs), EC 5.3.3.7
   trans-Aconitate <=> cis-Aconitate  (cytosol)
   Genes: none (spontaneous)

2. Trans-aconitate methyltransferase (ACONMT), EC 2.1.1.144
   trans-Aconitate + S-Adenosyl-L-methionine => E-3-carboxy-2-pentenedioate 6-methyl ester + S-Adenosyl-L-homocysteine  (cytosol)
   Genes: tam

3. apolipoprotein N-acyltransferase (phosphatidylethanolamine, periplasm) (ALPATE160pp)
   applipoprotein + phosphatidylethanolamine (dihexadecanoyl, n-C16:0) => 2-Acyl-sn-glycero-3-phosphoethanolamine (n-C16:0) + lipoprotein  (periplasm)
   Genes: lnt and lpp

4. apolipoprotein N-acyltransferase (phosphatidylglycerol, periplasm) (ALPATG160pp)
   applipoprotein + Phosphatidylglycerol (dihexadecanoyl, n-C16:0) => 2-Acyl-sn-glycero-3-phosphoglycerol (n-C16:0) + lipoprotein  (periplasm)
   Genes: lnt and lpp

5. ATP maintenance requirement (ATPM), EC 3.6.1.15, 3.6.1.3, 3.6.1.5
   ATP + H2O => ADP + H+ + Phosphate  (cytosol)

6. Carbamate kinase (CBMKr), EC 2.7.2.2
   ATP + CO2 + Ammonium <=> ADP + Carbamoyl phosphate + 2 H+  (cytosol)
   Genes: ybcF or yahI or yqeA

7. choline dehydrogenase (CHOLD), EC 1.1.99.1
   Choline + Nicotinamide adenine dinucleotide => Betaine aldehyde + H+ + Nicotinamide adenine dinucleotide - reduced  (cytosol)
   Genes: betA

8. betaine-aldehyde dehydrogenase (BETALDHx), EC 1.2.1.8
   Betaine aldehyde + H2O + Nicotinamide adenine dinucleotide => Glycine betaine + 2 H+ + Nicotinamide adenine dinucleotide - reduced  (cytosol)
   Genes: betB

9. betaine-aldehyde dehydrogenase (BETALDHy), EC 1.2.1.8
   Betaine aldehyde + H2O + Nicotinamide adenine dinucleotide phosphate => Glycine betaine + 2 H+ + Nicotinamide adenine dinucleotide phosphate - reduced  (cytosol)
   Genes: betB

10. Cyanide sulfurtransferase (CYANST), EC 2.8.1.1
   Hydrogen cyanide + Thiosulfate => H+ + Sulfite + Thiocyanate  (cytosol)
   Genes: glpE

11. DsbA protein reoxidation reaction (aerobic) (DSBAO1)
   Ubiquinone-8 [cytosol] + periplasmic protein disulfide isomerase I (reduced) [periplasm] => Ubiquinol-8 [cytosol] + periplasmic protein disulfide isomerase I (oxidized) [periplasm]
   Genes: dsbA and dsbB

12. DsbA protein reoxidation reaction (anaerobic) (DSBAO2)
   Menaquinone 8 [cytosol] + periplasmic protein disulfide isomerase I (reduced) [periplasm] => Menaquinol 8 [cytosol] + periplasmic protein disulfide isomerase I (oxidized) [periplasm]
   Genes: dsbA and dsbB

13. DsbC:glutathione thiotransferase (DSBCGT)
   protein disulfide isomerase II (oxidized) + 2 Reduced glutathione => protein disulfide isomerase II (reduced) + Oxidized glutathione  (periplasm)
   Genes: dsbC

14. DsbD reductase (DSBDR)
   fused thiol:disulfide interchange protein (oxidized) + Reduced thioredoxin => fused thiol:disulfide interchange protein (reduced) + Oxidized thioredoxin  (cytosol)
   Genes: (dsbD and trxC) or (dsbD and trxA)

15. DsbG:glutathione thiotransferase (DSBGGT)
   periplasmic disulfide isomerase/thiol-disulphide oxidase (oxidized) + 2 Reduced glutathione => periplasmic disulfide isomerase/thiol-disulphide oxidase (reduced) + Oxidized glutathione  (periplasm)
   Genes: dsbG

16. flavodoxin reductase (NADPH) (FLDR2)
   2 flavodoxin semi oxidized + Nicotinamide adenine dinucleotide phosphate - reduced => 2 Flavodoxin reduced + H+ + Nicotinamide adenine dinucleotide phosphate  (cytosol)
   Genes: (fldA and fpr) or (fldB and fpr)

17. glutaredoxin reductase (GRXR), EC 1.8.4.2
   glutaredoxin (oxidized) + 2 Reduced glutathione => glutaredoxin (reduced) + Oxidized glutathione  (cytosol)
   Genes: grxB or grxC or grxD or grxA

18. glutathione peridoxase (GTHPi), EC 1.11.1.9
   2 Reduced glutathione + Hydrogen peroxide => Oxidized glutathione + 2 H2O  (cytosol)
   Genes: btuE

19. HCO3 equilibration reaction (HCO3E), EC 4.2.1.1
   CO2 + H2O <=> H+ + Bicarbonate  (cytosol)
   Genes: can or cynT

20. oxamate transcarbamoylase (OXAMTC), EC 2.1.3.5
   Oxalureate + Phosphate => Carbamoyl phosphate + Oxamate  (cytosol)

21. Phosphonate hydrogenase (periplasm) (PPTHpp)
   H2O + Phosphonate => H2 + Phosphate  (periplasm)
   Genes: phoA

22. Selenophosphate synthase (SELNPS), EC 2.7.9.3
   ATP + H2O + Selenide => AMP + Phosphate + Selenophosphate  (cytosol)
   Genes: selD

23. hydrogen peroxide reductase (thioredoxin) (THIORDXi), EC 1.11.1.15, 1.11.1.16
   Hydrogen peroxide + Reduced thioredoxin => 2 H2O + Oxidized thioredoxin  (cytosol)
   Genes: (bcp and trxA) or (bcp and trxC) or btuE

24. uricase (URIC), EC 1.7.3.3
   2 H2O + O2 + Urate => Allantoin + CO2 + Hydrogen peroxide  (cytosol)